One subsystem of AGORA2 Streptococcus pneumoniae TCH8431 19A, a genome-scale metabolic model of Streptococcus pneumoniae TCH8431 19A, version 2.01: 3 reactions.

- H2O + hyaluronan → D-glucuronate + hyaluronan degradation product 1 in the extracellular space. beta-glucuronidase, hyaluronan degradation (EC 3.2.1.31), no gene assigned.
- H2O + hyaluronan degradation product 1 → N-acetyl-D-glucosamine + hyaluronan biosynthesis, precursor 1 in the extracellular space. beta-N-acetylhexosaminidase, hyaluronan degradation (EC 3.2.1.52), no gene assigned.
- 2 H2O + hyaluronan biosynthesis, precursor 1 → N-acetyl-D-glucosamine + D-glucuronate in the extracellular space. beta-glucuronidase, hyaluronan degradation (EC 3.2.1.31), no gene assigned.

Subsystem: Hyaluronan metabolism